A KEGG organism pathway
Organism: Haloferax denitrificans MBLA0123
The steps and any description are KEGG's general ones. This genome's genes are matched to them by orthology.
Only part of this genome's gene assignments is listed here.

Reactions:
  (S)-3-Hydroxy-3-methylglutaryl-CoA <=> (R)-Mevalonate. (R)-Mevalonate + CoA + 2 NADP+ <=> (S)-3-Hydroxy-3-methylglutaryl-CoA + 2 NADPH + 2 H+ (R02082, EC 1.1.1.34). Catalysed by hydroxymethylglutaryl-CoA reductase (NADPH): hmgA (ACOZ39_09540).
  (R)-Mevalonate <=> (R)-5-Phosphomevalonate. ATP + (R)-Mevalonate <=> ADP + (R)-5-Phosphomevalonate (R02245, EC 2.7.1.36). Catalysed by mevalonate kinase: mvk (ACOZ39_08615).
  Pyruvate <=> (S)-2-Acetolactate. (S)-2-Acetolactate + CO2 <=> 2 Pyruvate (R00226, EC 2.2.1.6). Catalysed by acetolactate synthase I/III small subunit: ilvN (ACOZ39_06660).
  2-Oxobutanoate <=> (S)-2-Aceto-2-hydroxybutanoate. Pyruvate + 2-Oxobutanoate <=> (S)-2-Aceto-2-hydroxybutanoate + CO2 (R08648, EC 2.2.1.6). Catalysed by acetolactate synthase I/III small subunit: ilvN.
  3-(Imidazol-4-yl)-2-oxopropyl phosphate <=> L-Histidinol phosphate. L-Histidinol phosphate + 2-Oxoglutarate <=> 3-(Imidazol-4-yl)-2-oxopropyl phosphate + L-Glutamate (R03243, EC 2.6.1.9). Catalysed by histidinol-phosphate aminotransferase: hisC (ACOZ39_05560).
  L-Glutamyl-tRNA(Glu) <=> (S)-4-Amino-5-oxopentanoate. L-Glutamyl-tRNA(Glu) + NADPH + H+ <=> (S)-4-Amino-5-oxopentanoate + tRNA(Glu) + NADP+ (R04109, EC 1.2.1.70). Catalysed by glutamyl-tRNA reductase: hemA (ACOZ39_10950).
  Porphobilinogen <=> Hydroxymethylbilane. 4 Porphobilinogen + H2O <=> Hydroxymethylbilane + 4 Ammonia (R00084, EC 2.5.1.61). Catalysed by hydroxymethylbilane synthase: hemC (ACOZ39_14560).
  Glycine <=> Ammonia. Glycine + Tetrahydrofolate + NAD+ <=> 5,10-Methylenetetrahydrofolate + Ammonia + CO2 + NADH + H+ (R01221, EC 1.4.1.27). Catalysed by dihydrolipoyl dehydrogenase: lpdA (ACOZ39_13820).
  (2S,4S)-4-Hydroxy-2,3,4,5-tetrahydrodipicolinate <=> 2,3,4,5-Tetrahydrodipicolinate. 2,3,4,5-Tetrahydrodipicolinate + NAD+ + H2O <=> (2S,4S)-4-Hydroxy-2,3,4,5-tetrahydrodipicolinate + NADH + H+ (R04198, EC 1.17.1.8). Catalysed by 4-hydroxy-tetrahydrodipicolinate reductase: dapB (ACOZ39_04575).
  (2S,4S)-4-Hydroxy-2,3,4,5-tetrahydrodipicolinate <=> 2,3,4,5-Tetrahydrodipicolinate. 2,3,4,5-Tetrahydrodipicolinate + NADP+ + H2O <=> (2S,4S)-4-Hydroxy-2,3,4,5-tetrahydrodipicolinate + NADPH + H+ (R04199, EC 1.17.1.8). Catalysed by 4-hydroxy-tetrahydrodipicolinate reductase: dapB.
  LL-2,6-Diaminoheptanedioate <=> meso-2,6-Diaminoheptanedioate (R02735, EC 5.1.1.7). Catalysed by diaminopimelate epimerase: dapF (ACOZ39_04560).
  L-Aspartate <=> beta-Alanine. L-Aspartate <=> beta-Alanine + CO2 (R00489, EC 4.1.1.11). Catalysed by tyrosine decarboxylase / aspartate 1-decarboxylase: mfnA (ACOZ39_03050).
  Phenylpyruvate <=> L-Phenylalanine. L-Phenylalanine + 2-Oxoglutarate <=> Phenylpyruvate + L-Glutamate (R00694, EC 2.6.1.9). Catalysed by histidinol-phosphate aminotransferase: hisC.
  Pyruvate <=> Phosphoenolpyruvate. ATP + Pyruvate <=> ADP + Phosphoenolpyruvate (R00200, EC 2.7.1.40). Catalysed by pyruvate kinase: pyk (ACOZ39_03025).
  Pyruvate <=> Acetyl-CoA. Pyruvate + CoA + NAD+ <=> Acetyl-CoA + CO2 + NADH + H+ (R00209, EC 1.2.1.104). Catalysed by dihydrolipoyl dehydrogenase: lpdA.
  Sinapyl alcohol <=> Syringyl lignin (R03919, EC 1.11.1.21). Catalysed by catalase-peroxidase: katG (ACOZ39_13520).
  L-Tyrosine <=> 3-(4-Hydroxyphenyl)pyruvate. L-Tyrosine + 2-Oxoglutarate <=> 3-(4-Hydroxyphenyl)pyruvate + L-Glutamate (R00734, EC 2.6.1.9). Catalysed by histidinol-phosphate aminotransferase: hisC.
  L-Tyrosine <=> Tyramine. L-Tyrosine <=> Tyramine + CO2 (R00736, EC 4.1.1.25). Catalysed by tyrosine decarboxylase / aspartate 1-decarboxylase: mfnA.
  Coniferyl alcohol <=> Guaiacyl lignin (R02596, EC 1.11.1.21). Catalysed by catalase-peroxidase: katG.
  4-Coumaryl alcohol <=> p-Hydroxyphenyl lignin (R04007, EC 1.11.1.21). Catalysed by catalase-peroxidase: katG.
  2-Oxoglutarate <=> Succinyl-CoA. 2-Oxoglutarate + CoA + NAD+ <=> Succinyl-CoA + CO2 + NADH + H+ (R08549, EC 1.2.1.105). Catalysed by dihydrolipoyl dehydrogenase: lpdA.
  L-Serine <=> Pyruvate. L-Serine <=> Pyruvate + Ammonia (R00220, EC 4.3.1.19). Catalysed by threonine dehydratase: ilvA (ACOZ39_01290), ilvA (ACOZ39_16440), ilvA (ACOZ39_16895).
  L-Serine <=> O-Phospho-L-serine. O-Phospho-L-serine + H2O <=> L-Serine + Orthophosphate (R00582, EC 3.1.3.3). Catalysed by phosphoserine phosphatase: serB (ACOZ39_13830).
  2-Oxoadipate <=> Glutaryl-CoA. 2-Oxoadipate + CoA + NAD+ <=> Glutaryl-CoA + CO2 + NADH + H+ (R01933, EC 1.2.1.-). Catalysed by dihydrolipoyl dehydrogenase: lpdA.
  Agmatine <=> Putrescine. Agmatine + H2O <=> Putrescine + Urea (R01157, EC 3.5.3.11). Catalysed by agmatinase: speB (ACOZ39_11010).
  6-Phospho-D-gluconate <=> D-Ribulose 5-phosphate. 6-Phospho-D-gluconate + NADP+ <=> D-Ribulose 5-phosphate + CO2 + NADPH + H+ (R01528, EC 1.1.1.44). Catalysed by 6-phosphogluconate dehydrogenase: gnd (ACOZ39_13480).
  6-Phospho-D-gluconate <=> D-Ribulose 5-phosphate. 6-Phospho-D-gluconate + NAD+ <=> D-Ribulose 5-phosphate + CO2 + NADH + H+ (R10221, EC 1.1.1.343). Catalysed by 6-phosphogluconate dehydrogenase: gnd.
  Starch <=> D-Glucose 1-phosphate. Starch + Orthophosphate <=> Amylose + D-Glucose 1-phosphate (R02111, EC 2.4.1.1). Catalysed by 4-alpha-glucanotransferase: malQ (ACOZ39_07580).
  Succinate <=> Succinyl-CoA. ATP + Succinate + CoA <=> ADP + Orthophosphate + Succinyl-CoA (R00405, EC 6.2.1.5). Catalysed by succinyl-CoA synthetase alpha subunit: sucD (ACOZ39_10185); succinyl-CoA synthetase beta subunit: sucC (ACOZ39_10180).
  L-Threonine <=> 2-Oxobutanoate. L-Threonine <=> 2-Oxobutanoate + Ammonia (R00996, EC 4.3.1.19). Catalysed by threonine dehydratase: ilvA.
  Xanthosine 5'-phosphate <=> Xanthosine. Xanthosine 5'-phosphate + H2O <=> Xanthosine + Orthophosphate (R02719, EC 3.1.3.5). Catalysed by 5'/3'-nucleotidase: surE (ACOZ39_05670), surE (ACOZ39_17465).
  5'-Phosphoribosyl-N-formylglycinamide <=> 2-(Formamido)-N1-(5'-phosphoribosyl)acetamidine. ATP + 5'-Phosphoribosyl-N-formylglycinamide + L-Glutamine + H2O <=> ADP + Orthophosphate + 2-(Formamido)-N1-(5'-phosphoribosyl)acetamidine + L-Glutamate (R04463, EC 6.3.5.3). Catalysed by phosphoribosylformylglycinamidine synthase subunit PurL: purL (ACOZ39_04310).
  2-(Formamido)-N1-(5'-phosphoribosyl)acetamidine <=> Aminoimidazole ribotide. ATP + 2-(Formamido)-N1-(5'-phosphoribosyl)acetamidine <=> ADP + Orthophosphate + Aminoimidazole ribotide (R04208, EC 6.3.3.1). Catalysed by phosphoribosylformylglycinamidine cyclo-ligase: purM (ACOZ39_06920).
  Enzyme N6-(dihydrolipoyl)lysine + NAD+ <=> Enzyme N6-(lipoyl)lysine + NADH + H+ (R07618, EC 1.8.1.4). Catalysed by dihydrolipoyl dehydrogenase: lpdA.

This pathway is Biosynthesis of secondary metabolites - Haloferax denitrificans MBLA0123.
KEGG pathway hdr01110
Class: Pathway map

Modules complete in this genome:
  C5 isoprenoid biosynthesis, mevalonate pathway, archaea (M00849)
